Pyrimidine metabolism in Bifidobacteriaceae bacterium GH005
Subsystem of 2026092.4 (emmamglass/bacterialvaginosis_interactions), a genome-scale metabolic model of Bifidobacteriaceae bacterium GH005. It holds 34 reactions and 33 genes.
The model file names no subsystems; reactions are grouped by the subsystem or pathway that their identifiers have in BiGG, VMH, KEGG or MetaCyc, so a group may be only a fragment of its pathway.
Identifiers like gva:HMPREF0424_1348 are KEGG genes, often of other species, which seem to stand in for this genome's matching genes.

reaction | equation | compartment | EC | gene rule | PMID
Dctp Deaminase | dCTP + H2O + H+ <=> dUTP + NH3 | cytosol | 3.5.4.13 | gva:HMPREF0424_1348 | -
Dutp Pyrophosphatase | H2O + dUTP => dUMP + PPi + 2 H+ | cytosol | 3.6.1.19, 3.6.1.23 | cst:CLOST_0588 or gva:HMPREF0424_0703 or gva:HMPREF0424_0340 | -
5,10-Methylenetetrahydrofolate:dUMP C-methyltransferase | 5-10-Methylenetetrahydrofolate + dUMP => dTMP + Dihydrofolate | cytosol | 2.1.1.45 | gva:HMPREF0424_0404 | -
5'-nucleotidase (dTMP) | H2O + dTMP => Thymidine + Phosphate | cytosol | 3.1.3.35, 3.1.3.5 | bana:BARAN1_0251 | -
Thymidylate Kinase | ATP + H+ + dTMP <=> dTDP + ADP | cytosol | 2.7.4.12, 2.7.4.13, 2.7.4.9 | gva:HMPREF0424_1272 | -
dTTP:uridine 5'-phosphotransferase | Uridine + TTP <=> H+ + UMP + dTDP | cytosol | 2.7.1.48 | - | -
Ump Kinase | UMP + ATP + H+ <=> ADP + UDP | cytosol | 2.7.4.14, 2.7.4.22, 2.7.4.4 | gva:HMPREF0424_0807 or celh:GXP71_06300 | -
Rxnqt-4150 | H2O + UMP => Uridine + Phosphate | cytosol | 3.1.3.5 | bana:BARAN1_0251 | -
Uridine:Phosphate Alpha-D-Ribosyltransferase | Phosphate + Uridine <=> Uracil + Ribose 1-phosphate | cytosol | 2.4.2.2, 2.4.2.3 | atm:ANT_25940 | -
UMP diphosphorylase | Uracil + PRPP => PPi + H+ + UMP | cytosol | 2.4.2.9 | gvg:HMPREF0421_20089 | -
dUTP:uridine 5'-phosphotransferase | Uridine + dUTP <=> H+ + UMP + dUDP | cytosol | 2.7.1.48 | - | -
2'-Deoxyuridine 5'-diphosphate:oxidized-thioredoxin | UDP + trdrd <=> dUDP + trdox + H2O | cytosol | 1.17.4.1 | gva:HMPREF0424_0177 or gvg:HMPREF0421_21333 or kcr:Kcr_0134 | -
ATP:dUMP phosphotransferase | ATP + H+ + dUMP <=> ADP + dUDP | cytosol | 2.7.4.4, 2.7.4.9 | gva:HMPREF0424_1272 | -
2'-Deoxycytidine diphosphate:oxidized-thioredoxin 2'-oxidoreductase | CDP + trdrd <=> dCDP + H2O + trdox | cytosol | 1.17.4.1 | gva:HMPREF0424_0177 or gvg:HMPREF0421_21333 or kcr:Kcr_0134 | -
Cytidylate Kinase | dCMP + ATP + H+ <=> ADP + dCDP | cytosol | 2.7.4.14, 2.7.4.25 | celh:GXP71_06300 | -
Thioredoxin Reductase (Nadph) | NADPH + H+ + trdox <=> NADP + trdrd | cytosol | 1.6.4.5, 1.8.1.9 | gva:HMPREF0424_0054 or myv:G155_14230 or sfu:Sfum_3874 or ffa:FFWV33_10370 | -
deoxyuridine:orthophosphate 2-deoxy-D-ribosyltransferase | Phosphate + Deoxyuridine <=> deoxyribose-1-phosphate + Uracil | cytosol | 2.4.2.1, 2.4.2.23, 2.4.2.3 | atm:ANT_25940 | -
5'-Nucleotidase (Dump) | H2O + dUMP => Deoxyuridine + Phosphate | cytosol | 3.1.3.5 | bana:BARAN1_0251 | -
OPRT | Orotidylic acid + PPi + H+ <=> Orotate + PRPP | cytosol | 2.4.2.10 | bla:BLA_0674 or gva:HMPREF0424_0921 | -
(S)-dihydroorotate:quinone oxidoreductase | S-Dihydroorotate + Chinone <=> Quinol + Orotate | cytosol | 1.3.5.2 | gva:HMPREF0424_0305 | -
(S)-Dihydroorotate:Nad+ Oxidoreductase | NAD + S-Dihydroorotate <=> NADH + H+ + Orotate | cytosol | 1.3.1.14, 1.3.3.2 | gva:HMPREF0424_0923 | -
CARBPSYN-RXN | H2O + 2 ATP + L-Glutamine + H2CO3 => Carbamoylphosphate + 2 ADP + Phosphate + L-Glutamate + 2 H+ | cytosol | 6.3.5.5 | gva:HMPREF0424_0917 or haxi:HAALTHF_04080n or gva:HMPREF0424_0918 | -
ASPCARBTRANS-RXN | L-Aspartate + Carbamoylphosphate => N-Carbamoyl-L-aspartate + Phosphate + H+ | cytosol | 2.1.3.2 | gva:HMPREF0424_0927 | -
Dihydroorotase | H+ + N-Carbamoyl-L-aspartate <=> H2O + S-Dihydroorotate | cytosol | 3.5.2.3 | gva:HMPREF0424_0926 | -
ODCase | H+ + Orotidylic acid => CO2 + UMP | cytosol | 4.1.1.23 | gva:HMPREF0424_0925 or gva:HMPREF0424_0916 | -
P1,P4-Bis(5'-Uridyl)-Tetraphosphate Uridylohydrolase | UppppU + H2O => UTP + H+ + UMP | cytosol | 3.6.1.17 | pas:Pars_2202 | -
CTP aminohydrolase | CTP + H2O + H+ <=> NH3 + UTP | cytosol | 3.5.4.13 | gva:HMPREF0424_1348 | -
CTP synthase | H2O + ATP + L-Glutamine + UTP => ADP + Phosphate + L-Glutamate + CTP + 2 H+ | cytosol | 6.3.4.2 | gva:HMPREF0424_0382 | -
Utp:Ammonia Ligase (Adp-Forming) | ATP + NH3 + UTP => ADP + Phosphate + CTP + 2 H+ | cytosol | 6.3.4.2 | gva:HMPREF0424_0382 | -
Cytidylate Kinase | ATP + CMP + H+ <=> ADP + CDP | cytosol | 2.7.4.14, 2.7.4.25 | celh:GXP71_06300 | -
Cytidine-5'-Monophosphate Phosphoribohydrolase | H2O + CMP <=> Cytosine + alpha-D-Ribose 5-phosphate | cytosol | 3.2.2.10 | xpo:XPG1_2741 | -
5'-Nucleotidase (Dcmp) | H2O + dCMP => Deoxycytidine + Phosphate | cytosol | 3.1.3.-, 3.1.3.5 | bana:BARAN1_0251 | -
Cytidine-5'-Monophosphate Phosphohydrolase | H2O + CMP => Cytidine + Phosphate | cytosol | 3.1.3.5, 3.1.3.91 | bana:BARAN1_0251 | -
ATP:pseudouridine 5'-phosphotransferase | Pseudouridine + ATP <=> Pseudouridine 5'-phosphate + ADP + H+ | cytosol | 2.7.1.83 | gva:HMPREF0424_0317 | -

Genes: gva:HMPREF0424_0177, gvg:HMPREF0421_21333, kcr:Kcr_0134, gva:HMPREF0424_1348, bla:BLA_0674, gva:HMPREF0424_0921, gva:HMPREF0424_0917, haxi:HAALTHF_04080n, gva:HMPREF0424_0918, gva:HMPREF0424_0807, celh:GXP71_06300, cst:CLOST_0588, gva:HMPREF0424_0703, gva:HMPREF0424_0340, gva:HMPREF0424_0382, gva:HMPREF0424_0054, myv:G155_14230, sfu:Sfum_3874, ffa:FFWV33_10370, gva:HMPREF0424_0925, gva:HMPREF0424_0916, pas:Pars_2202, gva:HMPREF0424_0404, xpo:XPG1_2741, gvg:HMPREF0421_20089, bana:BARAN1_0251, gva:HMPREF0424_0927, gva:HMPREF0424_0305, gva:HMPREF0424_0317, gva:HMPREF0424_1272, gva:HMPREF0424_0923, gva:HMPREF0424_0926, atm:ANT_25940